Transport, Inner Membrane in an organism or community that the file does not name
Subsystem of CLasYCPsy_M14 (cristalzucsd/Liberibacter), a genome-scale metabolic model of an organism or community that the file does not name. It holds 27 reactions and 20 genes.

- Phosphoenolpyruvate + L-Ascorbate -> Pyruvate + L-ascorbate-6-phosphate in the unknownCompartment1. L-ascorbate transport via PEP:Pyr PTS (periplasm), encoded by (VBICanLib130745_0057 and VBICanLib130745_0056 and VBICanLib130745_1063 and VBICanLib130745_1063) or VBICanLib130745_1125.
- ATP + H2O + Butanesulfonate -> H+ + ADP + Phosphate + Butanesulfonate in the unknownCompartment1. Butanesulfonate transport via ABC system (periplasm), encoded by VBICanLib130745_0653 and VBICanLib130745_0652 and VBICanLib130745_0244.
- ATP + H2O + D-Carnitine -> H+ + ADP + Phosphate + D-Carnitine in the unknownCompartment1. D-carnitine transport via ABC system (periplasm), encoded by VBICanLib130745_0243 and VBICanLib130745_0244.
- ATP + H2O + Crotonobetaine -> H+ + ADP + Phosphate + Crotonobetaine in the unknownCompartment1. Crotonobetaine transport via ABC system (periplasm), encoded by VBICanLib130745_0262.
- ATP + H2O + L-Glutamine -> H+ + ADP + Phosphate + L-Glutamine in the unknownCompartment1. L-glutamine transport via ABC system (periplasm) (EC 3.6.3.21), encoded by VBICanLib130745_0841.
- ATP + H2O + KDO(2)-lipid IV(A) -> H+ + ADP + Phosphate + KDO(2)-lipid IV(A) in the unknownCompartment1. KDO(2)-lipid IV A transport via ABC system (periplasm), encoded by VBICanLib130745_0850.
- 2 H+ (h_p_u) + D-Malate (mal__D_p_u) -> 2 H+ (h_c_u) + D-Malate (mal__D_c_u) in the unknownCompartment1. D-Malate transport via proton symport (2 H) (periplasm), encoded by VBICanLib130745_1069.
- 2 H+ (h_p_u) + Orotate (orot_p_u) -> 2 H+ (h_c_u) + Orotate (orot_c_u) in the unknownCompartment1. Orotate transport via proton symport (2 H) (periplasm), encoded by VBICanLib130745_0490.
- ATP + H2O + 1,2-didodecanoyl-sn-glycerol 3-phosphate -> H+ + ADP + Phosphate + 1,2-didodecanoyl-sn-glycerol 3-phosphate in the unknownCompartment1. Phosphatidate transport via ABC system (n-C12:0, periplasm), encoded by VBICanLib130745_0624.
- ATP + H2O + 1,2-ditetradecanoyl-sn-glycerol 3-phosphate -> H+ + ADP + Phosphate + 1,2-ditetradecanoyl-sn-glycerol 3-phosphate in the unknownCompartment1. Phosphatidate transport via ABC system (n-C14:0, periplasm), encoded by VBICanLib130745_0850.
- ATP + H2O + 1,2-ditetradec-7-enoyl-sn-glycerol 3-phosphate -> H+ + ADP + Phosphate + 1,2-ditetradec-7-enoyl-sn-glycerol 3-phosphate in the unknownCompartment1. Phosphatidate transport via ABC system (n-C14:1, periplasm), encoded by VBICanLib130745_0297.
- ATP + H2O + 1,2-dihexadecanoyl-sn-glycerol 3-phosphate -> H+ + ADP + Phosphate + 1,2-dihexadecanoyl-sn-glycerol 3-phosphate in the unknownCompartment1. Phosphatidate transport via ABC system (n-C16:0, periplasm), encoded by VBICanLib130745_0081.
- ATP + H2O + 1,2-dihexadec-9-enoyl-sn-glycerol 3-phosphate -> H+ + ADP + Phosphate + 1,2-dihexadec-9-enoyl-sn-glycerol 3-phosphate in the unknownCompartment1. Phosphatidate transport via ABC system (n-C16:1, periplasm), encoded by VBICanLib130745_0081.
- ATP + H2O + 1,2-dioctadecanoyl-sn-glycerol 3-phosphate -> H+ + ADP + Phosphate + 1,2-dioctadecanoyl-sn-glycerol 3-phosphate in the unknownCompartment1. Phosphatidate transport via ABC system (n-C18:0, periplasm), encoded by VBICanLib130745_0081.
- ATP + H2O + 1,2-dioctadec-11-enoyl-sn-glycerol 3-phosphate -> H+ + ADP + Phosphate + 1,2-dioctadec-11-enoyl-sn-glycerol 3-phosphate in the unknownCompartment1. Phosphatidate transport via ABC system (n-C18:1, periplasm), encoded by VBICanLib130745_0081.
- ATP + H2O + Phosphatidylethanolamine (ditetradecanoyl, n-C14:0) -> H+ + ADP + Phosphate + Phosphatidylethanolamine (ditetradecanoyl, n-C14:0) in the unknownCompartment1. Phosphatidylethanolamine transport via ABC system (n-C14:0, periplasm), encoded by VBICanLib130745_1051.
- ATP + H2O + Phosphatidylethanolamine (ditetradec-7-enoyl, n-C14:1) -> H+ + ADP + Phosphate + Phosphatidylethanolamine (ditetradec-7-enoyl, n-C14:1) in the unknownCompartment1. Phosphatidylethanolamine transport via ABC system (n-C14:1, periplasm), encoded by VBICanLib130745_0850.
- ATP + H2O + Phosphatidylglycerol (didodecanoyl, n-C12:0) -> H+ + ADP + Phosphate + Phosphatidylglycerol (didodecanoyl, n-C12:0) in the unknownCompartment1. Phosphatidylglycerol transport via ABC system (n-C12:0, periplasm), encoded by VBICanLib130745_0081.
- ATP + H2O + Phosphatidylglycerol (ditetradecanoyl, n-C14:0) -> H+ + ADP + Phosphate + Phosphatidylglycerol (ditetradecanoyl, n-C14:0) in the unknownCompartment1. Phosphatidylglycerol transport via ABC system (n-C14:0, periplasm), encoded by VBICanLib130745_0081.
- ATP + H2O + Phosphatidylglycerol (ditetradec-7-enoyl, n-C14:1) -> H+ + ADP + Phosphate + Phosphatidylglycerol (ditetradec-7-enoyl, n-C14:1) in the unknownCompartment1. Phosphatidylglycerol transport via ABC system (n-C14:1, periplasm), encoded by VBICanLib130745_0081.
- ATP + H2O + Phosphatidylglycerol (dihexadecanoyl, n-C16:0) -> H+ + ADP + Phosphate + Phosphatidylglycerol (dihexadecanoyl, n-C16:0) in the unknownCompartment1. Phosphatidylglycerol transport via ABC system (n-C16:0, periplasm), encoded by VBICanLib130745_0081.
- ATP + H2O + Phosphatidylglycerol (dihexadec-9-enoyl, n-C16:1) -> H+ + ADP + Phosphate + Phosphatidylglycerol (dihexadec-9-enoyl, n-C16:1) in the unknownCompartment1. Phosphatidylglycerol transport via ABC system (n-C16:1, periplasm), encoded by VBICanLib130745_0081.
- ATP + H2O + Phosphatidylglycerol (dioctadecanoyl, n-C18:0) -> H+ + ADP + Phosphate + Phosphatidylglycerol (dioctadecanoyl, n-C18:0) in the unknownCompartment1. Phosphatidylglycerol transport via ABC system (n-C18:0, periplasm), encoded by VBICanLib130745_0081.
- ATP + H2O + Phosphatidylglycerol (dioctadec-11-enoyl, n-C18:1) -> H+ + ADP + Phosphate + Phosphatidylglycerol (dioctadec-11-enoyl, n-C18:1) in the unknownCompartment1. Phosphatidylglycerol transport via ABC system (n-C18:1, periplasm), encoded by VBICanLib130745_0081.
- ATP + H2O + Phosphatidylglycerophosphate (ditetradecanoyl, n-C14:0) -> H+ + ADP + Phosphate + Phosphatidylglycerophosphate (ditetradecanoyl, n-C14:0) in the unknownCompartment1. Phosphatidylglycerophosphate transport via ABC system (n-C14:0, periplasm), encoded by VBICanLib130745_0081.
- ATP + H2O + Phosphatidylglycerophosphate (ditetradec-7-enoyl, n-C14:1) -> H+ + ADP + Phosphate + Phosphatidylglycerophosphate (ditetradec-7-enoyl, n-C14:1) in the unknownCompartment1. Phosphatidylglycerophosphate transport via ABC system (n-C14:1, periplasm), encoded by VBICanLib130745_0709.
- ATP + H2O + Thiamin -> H+ + ADP + Phosphate + Thiamin in the unknownCompartment1. Thiamine transport via ABC system (periplasm), encoded by VBICanLib130745_0998 and VBICanLib130745_0999.